A KEGG organism pathway
Organism: Tenacibaculum ovolyticum (Prokaryotes > Bacteria > Bacteroidota > Tenacibaculum)
Derived from the reference map by orthology, which does not show that the pathway is active here.

Reaction sequence 1
Step 1: Pyruvate => (S)-2-Acetolactate. (S)-2-Acetolactate + CO2 <=> 2 Pyruvate (R00226, EC 2.2.1.6). Catalysed by acetolactate synthase I/II/III large subunit: ilvB (PG911_13210); acetolactate synthase I/III small subunit: ilvN (PG911_13205).
Step 2: (S)-2-Acetolactate <=> 3-Hydroxy-3-methyl-2-oxobutanoic acid (R05071, EC 1.1.1.86). Catalysed by ketol-acid reductoisomerase: ilvC (PG911_13200).
Step 3: 3-Hydroxy-3-methyl-2-oxobutanoic acid => (R)-2,3-Dihydroxy-3-methylbutanoate. (R)-2,3-Dihydroxy-3-methylbutanoate + NADP+ <=> 3-Hydroxy-3-methyl-2-oxobutanoic acid + NADPH + H+ (R04440, EC 1.1.1.86). Catalysed by ketol-acid reductoisomerase: ilvC.
  Alternative to steps 2-3: (S)-2-Acetolactate => (R)-2,3-Dihydroxy-3-methylbutanoate. (R)-2,3-Dihydroxy-3-methylbutanoate + NADP+ <=> (S)-2-Acetolactate + NADPH + H+ (R04439, EC 1.1.1.86). Catalysed by ketol-acid reductoisomerase: ilvC.
Step 4: (R)-2,3-Dihydroxy-3-methylbutanoate => 3-Methyl-2-oxobutanoic acid. (R)-2,3-Dihydroxy-3-methylbutanoate <=> 3-Methyl-2-oxobutanoic acid + H2O (R04441, EC 4.2.1.9). Catalysed by dihydroxy-acid dehydratase: ilvD (PG911_13215).
Step 5: 3-Methyl-2-oxobutanoic acid <=> L-Valine. L-Valine + 2-Oxoglutarate <=> 3-Methyl-2-oxobutanoic acid + L-Glutamate (R01214, EC 2.6.1.42). Catalysed by branched-chain amino acid aminotransferase: PG911_13220, PG911_14195, PG911_15485.
Step 6: New starting compound: 2-Oxobutanoate => (S)-2-Aceto-2-hydroxybutanoate. Pyruvate + 2-Oxobutanoate <=> (S)-2-Aceto-2-hydroxybutanoate + CO2 (R08648, EC 2.2.1.6). Catalysed by acetolactate synthase I/II/III large subunit: ilvB; acetolactate synthase I/III small subunit: ilvN.
Step 7: (S)-2-Aceto-2-hydroxybutanoate <=> (R)-3-Hydroxy-3-methyl-2-oxopentanoate (R05069, EC 1.1.1.86). Catalysed by ketol-acid reductoisomerase: ilvC.
Step 8: (R)-3-Hydroxy-3-methyl-2-oxopentanoate => (R)-2,3-Dihydroxy-3-methylpentanoate. (R)-2,3-Dihydroxy-3-methylpentanoate + NADP+ <=> (R)-3-Hydroxy-3-methyl-2-oxopentanoate + NADPH + H+ (R05068, EC 1.1.1.86). Catalysed by ketol-acid reductoisomerase: ilvC.
Step 9: (R)-2,3-Dihydroxy-3-methylpentanoate => (S)-3-Methyl-2-oxopentanoic acid. (R)-2,3-Dihydroxy-3-methylpentanoate <=> (S)-3-Methyl-2-oxopentanoic acid + H2O (R05070, EC 4.2.1.9). Catalysed by dihydroxy-acid dehydratase: ilvD.
Step 10: (S)-3-Methyl-2-oxopentanoic acid <=> L-Isoleucine. L-Isoleucine + 2-Oxoglutarate <=> (S)-3-Methyl-2-oxopentanoic acid + L-Glutamate (R02199, EC 2.6.1.42). Catalysed by branched-chain amino acid aminotransferase: PG911_13220, PG911_14195, PG911_15485.

Reaction sequence 2
Step 1: Oxaloacetate + Acetyl-CoA => Citrate. Citrate + CoA <=> Acetyl-CoA + H2O + Oxaloacetate (R00351, EC 2.3.3.1). Catalysed by citrate synthase: PG911_04585.
Step 2: Citrate => Isocitrate. Citrate <=> cis-Aconitate + H2O (R01325, EC 4.2.1.3). Catalysed by aconitate hydratase 2 / 2-methylisocitrate dehydratase: PG911_11965. Then: Isocitrate <=> cis-Aconitate + H2O (R01900, EC 4.2.1.3). Catalysed by aconitate hydratase 2 / 2-methylisocitrate dehydratase: PG911_11965. Alternatively: Citrate <=> Isocitrate (R01324, EC 4.2.1.3). Catalysed by aconitate hydratase 2 / 2-methylisocitrate dehydratase: PG911_11965.
Step 3: Isocitrate => 2-Oxoglutarate. Isocitrate + NADP+ <=> Oxalosuccinate + NADPH + H+ (R01899, EC 1.1.1.42). Catalysed by isocitrate dehydrogenase: PG911_11210. Then: Oxalosuccinate <=> 2-Oxoglutarate + CO2 (R00268, EC 1.1.1.42). Catalysed by isocitrate dehydrogenase: PG911_11210. Alternatively: Isocitrate + NADP+ <=> 2-Oxoglutarate + CO2 + NADPH + H+ (R00267, EC 1.1.1.42). Catalysed by isocitrate dehydrogenase: PG911_11210.

Reaction sequence 3
Step 1: 3-Methyl-2-oxobutanoic acid + Acetyl-CoA => alpha-Isopropylmalate. alpha-Isopropylmalate + CoA <=> Acetyl-CoA + 3-Methyl-2-oxobutanoic acid + H2O (R01213, EC 2.3.3.13). Catalysed by 2-isopropylmalate synthase: PG911_06275.
Step 2: alpha-Isopropylmalate => (2R,3S)-3-Isopropylmalate. alpha-Isopropylmalate <=> 2-Isopropylmaleate + H2O (R03968, EC 4.2.1.33). Catalysed by 3-isopropylmalate/(R)-2-methylmalate dehydratase large subunit: leuC (PG911_06280); 3-isopropylmalate/(R)-2-methylmalate dehydratase small subunit: leuD (PG911_06285). Then: (2R,3S)-3-Isopropylmalate <=> 2-Isopropylmaleate + H2O (R04001, EC 4.2.1.33). Catalysed by 3-isopropylmalate/(R)-2-methylmalate dehydratase large subunit: leuC; 3-isopropylmalate/(R)-2-methylmalate dehydratase small subunit: leuD.
Step 3: (2R,3S)-3-Isopropylmalate => 4-Methyl-2-oxopentanoate. (2R,3S)-3-Isopropylmalate + NAD+ <=> (2S)-2-Isopropyl-3-oxosuccinate + NADH + H+ (R04426, EC 1.1.1.85). Catalysed by 3-isopropylmalate dehydrogenase: leuB (PG911_06290). Then: 4-Methyl-2-oxopentanoate + CO2 <=> (2S)-2-Isopropyl-3-oxosuccinate (R01652). Non-enzymatic.

Reaction sequence 4 (genes listed for only part of it)
Step 1: L-Glutamate => N-Acetyl-L-glutamate. Reaction R00259. No gene is listed for this step.
Step 2: N-Acetyl-L-glutamate => N-Acetyl-L-glutamate 5-phosphate. ATP + N-Acetyl-L-glutamate <=> ADP + N-Acetyl-L-glutamate 5-phosphate (R02649, EC 2.7.2.8). Catalysed by acetylglutamate kinase: argB (PG911_13255).
Step 3: N-Acetyl-L-glutamate 5-phosphate => N-Acetyl-L-glutamate 5-semialdehyde. N-Acetyl-L-glutamate 5-semialdehyde + Orthophosphate + NADP+ <=> N-Acetyl-L-glutamate 5-phosphate + NADPH + H+ (R03443, EC 1.2.1.38). Catalysed by N-acetyl-gamma-glutamyl-phosphate reductase: argC (PG911_13235).
Step 4: N-Acetyl-L-glutamate 5-semialdehyde => N-Acetylornithine. N-Acetylornithine + 2-Oxoglutarate <=> N-Acetyl-L-glutamate 5-semialdehyde + L-Glutamate (R02283, EC 2.6.1.11). Catalysed by acetylornithine/N-succinyldiaminopimelate aminotransferase: PG911_13190, PG911_13245.
Step 5: N-Acetylornithine => L-Ornithine. N-Acetylornithine + H2O <=> Acetate + L-Ornithine (R00669, EC 3.5.1.16). Catalysed by acetylornithine deacetylase: PG911_13260.

Reaction sequence 5 (genes listed for only part of it)
Step 1: Pyruvate => (R)-2-Methylmalate. Reaction R07399. No gene is listed for this step.
Step 2: (R)-2-Methylmalate => 2-Methylmaleate. (R)-2-Methylmalate <=> 2-Methylmaleate + H2O (R03896, EC 4.2.1.35). Catalysed by 3-isopropylmalate/(R)-2-methylmalate dehydratase large subunit: leuC; 3-isopropylmalate/(R)-2-methylmalate dehydratase small subunit: leuD.
Step 3: 2-Methylmaleate => D-erythro-3-Methylmalate. 2-Methylmaleate + H2O <=> D-erythro-3-Methylmalate (R03898, EC 4.2.1.35). Catalysed by 3-isopropylmalate/(R)-2-methylmalate dehydratase large subunit: leuC; 3-isopropylmalate/(R)-2-methylmalate dehydratase small subunit: leuD.
Step 4: D-erythro-3-Methylmalate => 2-Oxobutanoate. 2-Oxobutanoate + CO2 + NADH + H+ <=> D-erythro-3-Methylmalate + NAD+ (R00994, EC 1.1.1.85). Catalysed by 3-isopropylmalate dehydrogenase: leuB.

Further reactions
  L-Aspartate => 4-Phospho-L-aspartate. ATP + L-Aspartate <=> ADP + 4-Phospho-L-aspartate (R00480, EC 2.7.2.4). Catalysed by aspartate kinase: PG911_18050.
  4-Phospho-L-aspartate => L-Aspartate 4-semialdehyde. L-Aspartate 4-semialdehyde + Orthophosphate + NADP+ <=> 4-Phospho-L-aspartate + NADPH + H+ (R02291, EC 1.2.1.11). Catalysed by aspartate-semialdehyde dehydrogenase: PG911_00780.
  Links 2-Oxoglutarate + L-Phenylalanine and L-Glutamate + Phenylpyruvate. L-Phenylalanine + 2-Oxoglutarate <=> Phenylpyruvate + L-Glutamate (R00694, EC 2.6.1.1). Catalysed by aspartate aminotransferase: PG911_12430, PG911_17445.
  Links 2-Oxoglutarate + L-Tyrosine and L-Glutamate + 3-(4-Hydroxyphenyl)pyruvate. L-Tyrosine + 2-Oxoglutarate <=> 3-(4-Hydroxyphenyl)pyruvate + L-Glutamate (R00734, EC 2.6.1.1). Catalysed by aspartate aminotransferase: PG911_12430, PG911_17445.
  2-Oxoglutarate => Succinyl-CoA. 2-Oxoglutarate + CoA + NAD+ <=> Succinyl-CoA + CO2 + NADH + H+ (R08549, EC 1.2.1.105). Catalysed by 2-oxoglutarate dehydrogenase E1 component: PG911_01595; dihydrolipoyl dehydrogenase: lpdA (PG911_02750), lpdA (PG911_11885); 2-oxoglutarate dehydrogenase E2 component (dihydrolipoamide succinyltransferase): odhB (PG911_01600), PG911_11070.
  2-Oxoadipate => Glutaryl-CoA. 2-Oxoadipate + CoA + NAD+ <=> Glutaryl-CoA + CO2 + NADH + H+ (R01933, EC 1.2.1.-). Catalysed by dihydrolipoyl dehydrogenase: lpdA; 2-oxoglutarate dehydrogenase E2 component (dihydrolipoamide succinyltransferase): odhB, PG911_11070.
  Pyruvate => Acetyl-CoA. Pyruvate + CoA + NAD+ <=> Acetyl-CoA + CO2 + NADH + H+ (R00209, EC 1.2.1.104). Catalysed by pyruvate dehydrogenase E1 component subunit alpha: pdhA (PG911_14450); pyruvate dehydrogenase E1 component subunit beta: PG911_16980; dihydrolipoyl dehydrogenase: lpdA; pyruvate dehydrogenase E2 component (dihydrolipoyllysine-residue acetyltransferase): PG911_14455.
  3-Methyl-2-oxobutanoic acid => 2-Methylpropanoyl-CoA. 3-Methyl-2-oxobutanoic acid + CoA + NAD+ <=> 2-Methylpropanoyl-CoA + CO2 + NADH + H+ (R01210, EC 1.2.1.25). Catalysed by dihydrolipoyl dehydrogenase: lpdA.
  2-Oxobutanoate <=> (S)-2-Aminobutanoate. (S)-2-Aminobutanoate + 2-Oxoglutarate <=> 2-Oxobutanoate + L-Glutamate (R10991, EC 2.6.1.42). Catalysed by branched-chain amino acid aminotransferase: PG911_13220, PG911_14195, PG911_15485.
  (S)-3-Methyl-2-oxopentanoic acid => (S)-2-Methylbutanoyl-CoA. (S)-3-Methyl-2-oxopentanoic acid + CoA + NAD+ <=> (S)-2-Methylbutanoyl-CoA + CO2 + NADH + H+ (R03171, EC 1.2.1.25). Catalysed by dihydrolipoyl dehydrogenase: lpdA.
  Oxaloacetate <=> L-Aspartate. L-Aspartate + 2-Oxoglutarate <=> Oxaloacetate + L-Glutamate (R00355, EC 2.6.1.1). Catalysed by aspartate aminotransferase: PG911_12430, PG911_17445.
  alpha-Isopropylmalate => (2R,3S)-3-Isopropylmalate. (2R,3S)-3-Isopropylmalate <=> alpha-Isopropylmalate (R10170, EC 4.2.1.33). Catalysed by 3-isopropylmalate/(R)-2-methylmalate dehydratase large subunit: leuC; 3-isopropylmalate/(R)-2-methylmalate dehydratase small subunit: leuD.
  (2R,3S)-3-Isopropylmalate => 4-Methyl-2-oxopentanoate. (2R,3S)-3-Isopropylmalate + NAD+ <=> 4-Methyl-2-oxopentanoate + CO2 + NADH + H+ (R10052, EC 1.1.1.85). Catalysed by 3-isopropylmalate dehydrogenase: leuB.
  4-Methyl-2-oxopentanoate <=> L-Leucine. L-Leucine + 2-Oxoglutarate <=> 4-Methyl-2-oxopentanoate + L-Glutamate (R01090, EC 2.6.1.42). Catalysed by branched-chain amino acid aminotransferase: PG911_13220, PG911_14195, PG911_15485.
  4-Methyl-2-oxopentanoate => 3-Methylbutanoyl-CoA. 4-Methyl-2-oxopentanoate + CoA + NAD+ <=> 3-Methylbutanoyl-CoA + CO2 + NADH + H+ (R01651, EC 1.2.1.25). Catalysed by dihydrolipoyl dehydrogenase: lpdA.
  2-(2'-Methylthio)ethylmalic acid <=> 3-(2'-Methylthio)ethylmalic acid (R08620, EC 4.2.1.170). Catalysed by 3-isopropylmalate/(R)-2-methylmalate dehydratase large subunit: leuC.
  Links 2-Oxo-5-methylthiopentanoic acid and Homomethionine. 2-Oxo-5-methylthiopentanoic acid + L-Amino acid <=> Homomethionine + 2-Oxo acid (R08622, EC 2.6.1.-). Catalysed by branched-chain amino acid aminotransferase: PG911_13220, PG911_14195, PG911_15485.
  2-(3'-Methylthio)propylmalic acid <=> 3-(3'-Methylthio)propylmalic acid (R08624, EC 4.2.1.170). Catalysed by 3-isopropylmalate/(R)-2-methylmalate dehydratase large subunit: leuC.
  Links 2-Oxo-6-methylthiohexanoic acid and Dihomomethionine. 2-Oxo-6-methylthiohexanoic acid + L-Amino acid <=> Dihomomethionine + 2-Oxo acid (R08626, EC 2.6.1.-). Catalysed by branched-chain amino acid aminotransferase: PG911_13220, PG911_14195, PG911_15485.
  2-(4'-Methylthio)butylmalic acid <=> 3-(4'-Methylthio)butylmalic acid (R08628, EC 4.2.1.170). Catalysed by 3-isopropylmalate/(R)-2-methylmalate dehydratase large subunit: leuC.
  2-(5'-Methylthio)pentylmalic acid <=> 3-(5'-Methylthio)pentylmalic acid (R08634, EC 4.2.1.170). Catalysed by 3-isopropylmalate/(R)-2-methylmalate dehydratase large subunit: leuC.
  2-(6'-Methylthio)hexylmalic acid <=> 3-(6'-Methylthio)hexylmalic acid (R08641, EC 4.2.1.170). Catalysed by 3-isopropylmalate/(R)-2-methylmalate dehydratase large subunit: leuC.
  2-(7'-Methylthio)heptylmalic acid <=> 3-(7'-Methylthio)heptylmalic acid (R08645, EC 4.2.1.170). Catalysed by 3-isopropylmalate/(R)-2-methylmalate dehydratase large subunit: leuC.

Name of this pathway: 2-Oxocarboxylic acid metabolism - Tenacibaculum ovolyticum
KEGG pathway tov01210
Class: Pathway map

Modules complete in this genome
  Valine/isoleucine biosynthesis, pyruvate => valine / 2-oxobutanoate => isoleucine (M00019)
  Citrate cycle, first carbon oxidation, oxaloacetate => 2-oxoglutarate (M00010)
  Citrate cycle, second carbon oxidation, 2-oxoglutarate => oxaloacetate (M00011)
  Leucine biosynthesis, 2-oxoisovalerate => 2-oxoisocaproate (M00432)
  Pyruvate oxidation, pyruvate => acetyl-CoA (M00307)
